One subsystem of gapseq_com (YunliEricHsieh/IMIC), a genome-scale metabolic model of an organism or community that the file does not name: 35 reactions and 31 genes.
The model file names no subsystems; reactions are grouped by the subsystem or pathway that their identifiers have in BiGG, VMH, KEGG or MetaCyc, so a group may be only a fragment of its pathway.

1. L-Tyrosine:tRNA(Tyr) ligase (AMP-forming)
   ATP-c0 + L-Tyrosine-c0 + tRNA(Tyr)-c0 -> H+-c0 + PPi-c0 + AMP-c0 + L-Tyrosyl-tRNA(Tyr)-c0  (c 8)
   Genes: HLX50_07305

2. L-Tyrosine:tRNA(Tyr) ligase (AMP-forming)
   H+-c0 + PPi-c0 + AMP-c0 + L-Tyrosyl-tRNA(Tyr)-c0 -> ATP-c0 + L-Tyrosine-c0 + tRNA(Tyr)-c0  (c 8)
   Genes: HLX50_10685

3. L-Alanine:tRNA(Ala) ligase (AMP-forming)
   L-Alanine-c0 + ATP-c0 + tRNA(Ala)-c0 -> H+-c0 + PPi-c0 + AMP-c0 + L-Alanyl-tRNA-c0  (c 8)
   Genes: HLX50_04320

4. L-Alanine:tRNA(Ala) ligase (AMP-forming)
   H+-c0 + PPi-c0 + AMP-c0 + L-Alanyl-tRNA-c0 -> L-Alanine-c0 + ATP-c0 + tRNA(Ala)-c0  (c 8)

5. L-Arginine:tRNA(Arg) ligase (AMP-forming)
   ATP-c0 + L-Arginine-c0 + tRNA(Arg)-c0 -> H+-c0 + PPi-c0 + AMP-c0 + L-Arginyl-tRNA-c0  (c 8)
   Genes: HLX50_12140

6. L-Arginine:tRNA(Arg) ligase (AMP-forming)
   H+-c0 + PPi-c0 + AMP-c0 + L-Arginyl-tRNA-c0 -> ATP-c0 + L-Arginine-c0 + tRNA(Arg)-c0  (c 8)
   Genes: HLX50_00895

7. L-Asparagine:tRNA(Asn) ligase (AMP-forming)
   L-Asparagine-c0 + ATP-c0 + tRNA(Asn)-c0 -> H+-c0 + PPi-c0 + AMP-c0 + Asn-tRNA(Asn)-c0  (c 8)
   Genes: HLX50_07980

8. L-Asparagine:tRNA(Asn) ligase (AMP-forming)
   H+-c0 + PPi-c0 + AMP-c0 + Asn-tRNA(Asn)-c0 -> L-Asparagine-c0 + ATP-c0 + tRNA(Asn)-c0  (c 8)
   Genes: HLX50_07855

9. L-Cysteine:tRNA(Cys) ligase (AMP-forming)
   ATP-c0 + L-Cysteine-c0 + tRNA(Cys)-c0 -> H+-c0 + PPi-c0 + AMP-c0 + L-Cysteinyl-tRNA(Cys)-c0  (c 8)
   Genes: HLX50_05835

10. L-Cysteine:tRNA(Cys) ligase (AMP-forming)
   H+-c0 + PPi-c0 + AMP-c0 + L-Cysteinyl-tRNA(Cys)-c0 -> ATP-c0 + L-Cysteine-c0 + tRNA(Cys)-c0  (c 8)
   Genes: HLX50_05355 or HLX50_09775 or HLX50_10420 or HLX50_18945 or HLX50_19225

11. L-Glutamine:tRNA(Gln) ligase (AMP-forming)
   ATP-c0 + L-Glutamine-c0 + tRNA(Gln)-c0 -> H+-c0 + PPi-c0 + AMP-c0 + Gln-tRNA(Gln)-c0  (c 8)
   Genes: HLX50_06030

12. L-Glutamine:tRNA(Gln) ligase (AMP-forming)
   H+-c0 + PPi-c0 + AMP-c0 + Gln-tRNA(Gln)-c0 -> ATP-c0 + L-Glutamine-c0 + tRNA(Gln)-c0  (c 8)
   Genes: HLX50_16000

13. L-Histidine:tRNA(His) ligase (AMP-forming)
   L-Histidine-c0 + ATP-c0 + tRNA(His)-c0 -> H+-c0 + PPi-c0 + AMP-c0 + L-Histidyl-tRNA(His)-c0  (c 8)
   Genes: HLX50_04220 and HLX50_11070

14. L-Histidine:tRNA(His) ligase (AMP-forming)
   H+-c0 + PPi-c0 + AMP-c0 + L-Histidyl-tRNA(His)-c0 -> L-Histidine-c0 + ATP-c0 + tRNA(His)-c0  (c 8)

15. L-Isoleucine:tRNA(Ile) ligase (AMP-forming)
   ATP-c0 + L-Isoleucine-c0 + tRNA(Ile)-c0 -> H+-c0 + PPi-c0 + AMP-c0 + L-Isoleucyl-tRNA(Ile)-c0  (c 8)
   Genes: HLX50_20085 or HLX50_22525

16. L-Leucine:tRNA(Leu) ligase (AMP-forming)
   H+-c0 + PPi-c0 + AMP-c0 + L-Leucyl-tRNA-c0 -> L-Leucine-c0 + ATP-c0 + tRNA(Leu)-c0  (c 8)
   Genes: HLX50_15205 and HLX50_21835

17. L-Leucine:tRNA(Leu) ligase (AMP-forming)
   L-Leucine-c0 + ATP-c0 + tRNA(Leu)-c0 -> H+-c0 + PPi-c0 + AMP-c0 + L-Leucyl-tRNA-c0  (c 8)
   Genes: HLX50_20090

18. L-Methionine:tRNAMet ligase (AMP-forming)
   H+-c0 + PPi-c0 + AMP-c0 + L-Methionyl-tRNA-c0 -> ATP-c0 + L-Methionine-c0 + tRNA(Met)-c0  (c 8)
   Genes: HLX50_12035

19. L-Methionine:tRNAMet ligase (AMP-forming)
   ATP-c0 + L-Methionine-c0 + tRNA(Met)-c0 -> H+-c0 + PPi-c0 + AMP-c0 + L-Methionyl-tRNA-c0  (c 8)
   Genes: HLX50_20080

20. L-Phenylalanine:tRNA(Ala) ligase (AMP-forming)
   H+-c0 + PPi-c0 + AMP-c0 + L-Phenylalanyl-tRNA(Phe)-c0 -> ATP-c0 + L-Phenylalanine-c0 + tRNA(Phe)-c0  (c 8)
   Genes: HLX50_12035

21. L-Phenylalanine:tRNA(Ala) ligase (AMP-forming)
   ATP-c0 + L-Phenylalanine-c0 + tRNA(Phe)-c0 -> H+-c0 + PPi-c0 + AMP-c0 + L-Phenylalanyl-tRNA(Phe)-c0  (c 8)

22. L-proline:tRNA(Pro) ligase (AMP-forming)
   2 H+-c0 + PPi-c0 + AMP-c0 + L-Prolyl-tRNA(Pro)-c0 -> L-Proline-c0 + ATP-c0 + tRNA(Pro)-c0  (c 8)
   Genes: HLX50_12035

23. L-proline:tRNA(Pro) ligase (AMP-forming)
   L-Proline-c0 + ATP-c0 + tRNA(Pro)-c0 -> 2 H+-c0 + PPi-c0 + AMP-c0 + L-Prolyl-tRNA(Pro)-c0  (c 8)
   Genes: HLX50_02025

24. L-Serine:tRNA(Ser) ligase (AMP-forming)
   2 H+-c0 + PPi-c0 + AMP-c0 + L-Seryl-tRNA(Ser)-c0 -> ATP-c0 + L-Serine-c0 + tRNA(Ser)-c0  (c 8)
   Genes: HLX50_12035

25. L-Serine:tRNA(Ser) ligase (AMP-forming)
   ATP-c0 + L-Serine-c0 + tRNA(Ser)-c0 -> 2 H+-c0 + PPi-c0 + AMP-c0 + L-Seryl-tRNA(Ser)-c0  (c 8)
   Genes: HLX50_21825

26. L-Threonine:tRNA(Thr) ligase (AMP-forming)
   2 H+-c0 + PPi-c0 + AMP-c0 + L-Threonyl-tRNA(Thr)-c0 -> L-Threonine-c0 + ATP-c0 + tRNA(Thr)-c0  (c 8)
   Genes: HLX50_12035

27. L-Threonine:tRNA(Thr) ligase (AMP-forming)
   L-Threonine-c0 + ATP-c0 + tRNA(Thr)-c0 -> 2 H+-c0 + PPi-c0 + AMP-c0 + L-Threonyl-tRNA(Thr)-c0  (c 8)
   Genes: HLX50_04225

28. L-Valine:tRNAVal ligase (AMP-forming)
   H+-c0 + PPi-c0 + AMP-c0 + L-Valyl-tRNA(Val)-c0 -> L-Valine-c0 + ATP-c0 + tRNA(Val)-c0  (c 8)

29. L-Valine:tRNAVal ligase (AMP-forming)
   L-Valine-c0 + ATP-c0 + tRNA(Val)-c0 -> H+-c0 + PPi-c0 + AMP-c0 + L-Valyl-tRNA(Val)-c0  (c 8)
   Genes: HLX50_10685

30. L-Aspartate:tRNA(Asp) ligase (AMP-forming)
   H+-c0 + PPi-c0 + AMP-c0 + L-Aspartyl-tRNA(Asp)-c0 -> L-Aspartate-c0 + ATP-c0 + tRNA(Asp)-c0  (c 8)
   Genes: HLX50_14695

31. L-Aspartate:tRNA(Asp) ligase (AMP-forming)
   L-Aspartate-c0 + ATP-c0 + tRNA(Asp)-c0 -> H+-c0 + PPi-c0 + AMP-c0 + L-Aspartyl-tRNA(Asp)-c0  (c 8)
   Genes: HLX50_12035

32. Lysyl-tRNA synthetase
   H+-c0 + PPi-c0 + AMP-c0 + L-Lysine-tRNA (Lys)-c0 -> L-Lysine-c0 + ATP-c0 + tRNA(Lys)-c0  (c 8)
   Genes: HLX50_05355 or HLX50_09775 or HLX50_10420 or HLX50_18945 or HLX50_19225

33. Lysyl-tRNA synthetase
   L-Lysine-c0 + ATP-c0 + tRNA(Lys)-c0 -> H+-c0 + PPi-c0 + AMP-c0 + L-Lysine-tRNA (Lys)-c0  (c 8)
   Genes: HLX50_07905

34. L-Tryptophan -tRNA(Trp) ligase (AMP-forming)
   ATP-c0 + L-Tryptophan-c0 + tRNA(Trp)-c0 -> H+-c0 + PPi-c0 + AMP-c0 + L-Tryptophanyl-tRNA(Trp)-c0  (c 8)
   Genes: HLX50_03005 or HLX50_05055

35. L-glutamate:tRNA(Glu) ligase (AMP-forming)
   ATP-c0 + L-Glutamate-c0 + tRNA-Glu-c0 -> H+-c0 + PPi-c0 + AMP-c0 + L-Glutamyl-tRNA-Glu-c0  (c 8)
   Genes: HLX50_12035

Genes: HLX50_07305, HLX50_04320, HLX50_12140, HLX50_07980, HLX50_05835, HLX50_06030, HLX50_04220, HLX50_11070, HLX50_20085, HLX50_22525, HLX50_20090, HLX50_20080, HLX50_02025, HLX50_21825, HLX50_04225, HLX50_03005, HLX50_05055, HLX50_10685, HLX50_12035, HLX50_07905, HLX50_00895, HLX50_07855, HLX50_05355, HLX50_09775, HLX50_10420, HLX50_18945, HLX50_19225, HLX50_16000, HLX50_15205, HLX50_21835, HLX50_14695

Subsystem: tRNA charging